Glycerophospholipid metabolism in an organism that the file does not name
Subsystem of halo_keggmodel_50 (Halo-GEM), a genome-scale metabolic model of an organism that the file does not name. It holds 21 reactions and 16 genes.

1. sn-Glycero-3-phosphocholine glycerophosphohydrolase (R01030), EC 3.1.4.2, 3.1.4.46
   H2O + sn-Glycero-3-phosphocholine -> sn-Glycerol 3-phosphate + Choline  (system)
   Genes: TD01GL002732
   Note: Included by getKEGGModelFromOrganism (using HMMs)

2. sn-Glycerol-3-phosphate:NAD+ 2-oxidoreductase (R00842), EC 1.1.1.8, 1.1.1.94
   NAD+ + sn-Glycerol 3-phosphate <-> NADH + H+ + Glycerone phosphate  (system)
   Genes: TD01GL002360
   Note: Included by getKEGGModelFromOrganism (using HMMs)

3. sn-Glycerol-3-phosphate:NADP+ 2-oxidoreductase (R00844), EC 1.1.1.94
   NADP+ + sn-Glycerol 3-phosphate <-> NADPH + H+ + Glycerone phosphate  (system)
   Genes: TD01GL002360
   Note: Included by getKEGGModelFromOrganism (using HMMs)

4. sn-Glycerol-3-phosphate:oxygen 2-oxidoreductase (R00846), EC 1.1.3.21
   Oxygen + sn-Glycerol 3-phosphate <-> Hydrogen peroxide + Glycerone phosphate  (system)
   Genes: TD01GL002131
   Note: Included by getKEGGModelFromOrganism (using HMMs)

5. sn-Glycerol-3-phosphate:(acceptor) 2-oxidoreductase (R00848), EC 1.1.5.3
   FAD + sn-Glycerol 3-phosphate <-> Glycerone phosphate + FADH2  (system)
   Genes: TD01GL002131
   Note: Included by getKEGGModelFromOrganism (using HMMs)

6. acyl-CoA:sn-glycerol-3-phosphate 1-O-acyltransferase (R00851), EC 2.3.1.15
   Acyl-CoA + sn-Glycerol 3-phosphate <-> CoA + 1-Acyl-sn-glycerol 3-phosphate  (system)
   Genes: TD01GL002269
   Note: Included by getKEGGModelFromOrganism (using HMMs)

7. CDP-diacylglycerol:choline O-phosphatidyltransferase (R05794), EC 2.7.8.24
   Choline + CDP-diacylglycerol <-> CMP + Phosphatidylcholine  (system)
   Genes: TD01GL003357
   Note: Included by getKEGGModelFromOrganism (using HMMs)

8. phosphatidylcholine 2-acylhydrolase (R01315), EC 3.1.1.4
   H2O + Phosphatidylcholine -> Fatty acid + 1-Acyl-sn-glycero-3-phosphocholine  (system)
   Genes: TD01GL001207
   Note: Included by getKEGGModelFromOrganism (using HMMs)

9. phosphatidylcholine 1-acylhydrolase (R01316), EC 3.1.1.32
   H2O + Phosphatidylcholine -> Fatty acid + 2-Acyl-sn-glycero-3-phosphocholine  (system)
   Genes: TD01GL001207
   Note: Included by getKEGGModelFromOrganism (using HMMs)

10. sn-Glycero-3-phosphoethanolamine glycerophosphohydrolase (R01470), EC 3.1.4.2, 3.1.4.46
   H2O + sn-Glycero-3-phosphoethanolamine -> sn-Glycerol 3-phosphate + Ethanolamine  (system)
   Genes: TD01GL002732
   Note: Included by getKEGGModelFromOrganism (using HMMs)

11. ethanolamine ammonia-lyase (acetaldehyde-forming) (R00749), EC 4.3.1.7
   Ethanolamine <-> Ammonia + Acetaldehyde  (system)
   Genes: TD01GL000616 or TD01GL000617
   Note: Included by getKEGGModelFromOrganism (using HMMs)

12. Phosphatidylglycerophosphate phosphohydrolase (R02029), EC 3.1.3.27
   H2O + Phosphatidylglycerophosphate <-> Orthophosphate + Phosphatidylglycerol  (system)
   Genes: TD01GL002569
   Note: Included by getKEGGModelFromOrganism (using HMMs)

13. cardiolipin synthase (R07390), EC 2.7.8.-
   2 Phosphatidylglycerol <-> Glycerol + Cardiolipin  (system)
   Genes: TD01GL001889 or TD01GL003058
   Note: Included by getKEGGModelFromOrganism (using HMMs)

14. ATP:1,2-diacylglycerol 3-phosphotransferase (R02240), EC 2.7.1.107
   ATP + 1,2-Diacyl-sn-glycerol <-> ADP + Phosphatidate  (system)
   Genes: TD01GL002367
   Note: Included by getKEGGModelFromOrganism (using HMMs)

15. CTP:phosphatidate cytidyltransferase (R01799), EC 2.7.7.41
   CTP + Phosphatidate <-> Diphosphate + CDP-diacylglycerol  (system)
   Genes: TD01GL000528
   Note: Included by getKEGGModelFromOrganism (using HMMs)

16. CDP-diacylglycerol:L-serine 3-phosphatidyltransferase (R01800), EC 2.7.8.8
   L-Serine + CDP-diacylglycerol <-> CMP + Phosphatidylserine  (system)
   Genes: TD01GL003198
   Note: Included by getKEGGModelFromOrganism (using HMMs)

17. Phsophatidyl-L-serine carboxy-lyase (R02055), EC 4.1.1.65
   Phosphatidylserine <-> CO2 + Phosphatidylethanolamine  (system)
   Genes: TD01GL002386
   Note: Included by getKEGGModelFromOrganism (using HMMs)

18. phosphatidylethanolamine 2-acylhydrolase (R02053), EC 3.1.1.4
   H2O + Phosphatidylethanolamine -> Fatty acid + 1-Acyl-sn-glycero-3-phosphoethanolamine  (system)
   Genes: TD01GL001207
   Note: Included by getKEGGModelFromOrganism (using HMMs)

19. phosphatidylethanolamine 1-acylhydrolase (R02054), EC 3.1.1.32
   H2O + Phosphatidylethanolamine -> Fatty acid + 2-Acyl-sn-glycero-3-phosphoethanolamine  (system)
   Genes: TD01GL001207
   Note: Included by getKEGGModelFromOrganism (using HMMs)

20. 2-Acyl-sn-glycero-3-phosphoethanolamine O-acyltransferase (R04864), EC 2.3.1.40
   Acyl-[acyl-carrier protein] + 2-Acyl-sn-glycero-3-phosphoethanolamine -> Acyl-carrier protein + Phosphatidylethanolamine  (system)
   Genes: TD01GL000828
   Note: Included by getKEGGModelFromOrganism (using HMMs)

21. phosphatidylserine 1-acylhydrolase (R04034), EC 3.1.1.32
   H2O + Phosphatidylserine -> Fatty acid + 2-Acyl-sn-glycero-3-phosphoserine  (system)
   Genes: TD01GL001207
   Note: Included by getKEGGModelFromOrganism (using HMMs)

Genes: TD01GL000616, TD01GL000617, TD01GL002360, TD01GL002131, TD01GL002269, TD01GL002732, TD01GL001207, TD01GL000528, TD01GL003198, TD01GL002569, TD01GL002386, TD01GL002367, TD01GL000828, TD01GL003357, TD01GL001889, TD01GL003058